Valine, leucine and isoleucine degradation in Limosilactobacillus reuteri
Subsystem of Lactobacillus reuteri strain 609i (Tjmoutinho/Lactobacillus), a genome-scale metabolic model of Limosilactobacillus reuteri. It holds 6 reactions and 3 genes.
The model file names no subsystems; reactions are grouped by the subsystem or pathway that their identifiers have in BiGG, VMH, KEGG or MetaCyc, so a group may be only a fragment of its pathway.

- NAD + 2-methyl-3-hydroxy-butyryl-CoA ⇌ NADH + H+ + 2-Methylacetoacetyl-CoA in the cytosol. (2S,3S)-3-hydroxy-2-methylbutanoyl-CoA:NAD+ oxidoreductase (EC 1.1.1.178, 1.1.1.35), encoded by 1598_._316_._peg_._1154 or 1598_._316_._peg_._1154.
- Acetyl-CoA + Propionyl-CoA ⇌ CoA + 2-Methylacetoacetyl-CoA in the cytosol. acetyl-CoA:propanoyl-CoA 2-C-acetyltransferase (EC 2.3.1.16, 2.3.1.9), encoded by 1598_._316_._peg_._1198.
- L-Leucine ⇌ L-beta-Leucine in the cytosol. (2S)-alpha-Leucine 2,3-aminomutase (EC 5.4.3.7), encoded by 1598_._316_._peg_._1299.
- HMG-CoA → H2O + 3-Methylglutaconyl-CoA in the cytosol. (S)-3-Hydroxy-3-methylglutaryl-CoA hydro-lyase (trans-3-methylglutaconyl-CoA-forming) (EC 4.2.1.18), no gene assigned.
- ADP + Phosphate + H+ + 3-Methylglutaconyl-CoA → ATP + H2CO3 + Dimethylacryloyl-CoA in the cytosol. 3-Methylcrotonoyl-CoA:carbon-dioxide ligase (ADP-forming) (EC 6.4.1.4), no gene assigned.
- 2-methyl-3-hydroxy-butyryl-CoA → H2O + Tiglyl-CoA in the cytosol. (2S,3S)-3-Hydroxy-2-methylbutanoyl-CoA hydro-liase (EC 4.2.1.17), no gene assigned.